One subsystem of ecModel_batch (SysBioChalmers/EnzymeConstrained_humanModels), a genome-scale metabolic model of Homo sapiens: 12 reactions and 8 genes.

1. (No1)
   LacCer pool [Golgi apparatus] + UDP-N-acetylglucosamine [Golgi apparatus] + 0.00029869 prot_Q9BYG0 [extracellular] → H+ [Golgi apparatus] + lc3Cer [Golgi apparatus] + UDP [Golgi apparatus]
   Genes: B3GNT5

2. (No1)
   lc3Cer [Golgi apparatus] + UDP-galactose [Golgi apparatus] + 5.4616e-08 prot_Q9Y2C3 [extracellular] → H+ [Golgi apparatus] + lc4Cer [Golgi apparatus] + UDP [Golgi apparatus]
   Genes: B3GALT5

3. (arm)
   CMP-N-acetylneuraminate + lc4Cer → pmet_HMR_8318  (Golgi apparatus)
   Genes: ST3GAL4 or ST3GAL3

4. (No1)
   0.00047081 prot_Q11206 [extracellular] + pmet_HMR_8318 [Golgi apparatus] → acngalacglcgalgluside heparan sulfate [Golgi apparatus] + CMP [Golgi apparatus] + H+ [Golgi apparatus]
   Genes: ST3GAL4

5. (No2)
   8.6806e-06 prot_Q11203 [extracellular] + pmet_HMR_8318 [Golgi apparatus] → acngalacglcgalgluside heparan sulfate [Golgi apparatus] + CMP [Golgi apparatus] + H+ [Golgi apparatus]
   Genes: ST3GAL3

6. (No1)
   lc3Cer [Golgi apparatus] + UDP-galactose [Golgi apparatus] + 0.0015694 prot_Q9Y2A9 [extracellular] → H+ [Golgi apparatus] + lactoneotetraosylceramide [Golgi apparatus] + UDP [Golgi apparatus]
   Genes: B3GNT3

7. (No1)
   lactoneotetraosylceramide [Golgi apparatus] + UDP-N-acetylglucosamine [Golgi apparatus] + 0.0015694 prot_Q9NY97 [extracellular] → H+ [Golgi apparatus] + nLc5Cer [Golgi apparatus] + UDP [Golgi apparatus]
   Genes: B3GNT2

8. UDP-GlcNac:Betagal Beta-1, 3-N-Acetylglucosaminyltransferase 3, Golgi Apparatus (No1)
   nLc5Cer [Golgi apparatus] + UDP-galactose [Golgi apparatus] + 0.0015694 prot_Q9Y2A9 [extracellular] → H+ [Golgi apparatus] + nLc6Cer [Golgi apparatus] + UDP [Golgi apparatus]
   Genes: B3GNT3

9. (No1)
   nLc6Cer [Golgi apparatus] + UDP-N-acetylglucosamine [Golgi apparatus] + 0.0015694 prot_Q9NY97 [extracellular] → H+ [Golgi apparatus] + nLc7Cer [Golgi apparatus] + UDP [Golgi apparatus]
   Genes: B3GNT2

10. (No1)
   nLc6Cer [Golgi apparatus] + UDP-N-acetylglucosamine [Golgi apparatus] + 0.003781 prot_Q8N0V5 [extracellular] → G00077 [Golgi apparatus] + H+ [Golgi apparatus] + UDP [Golgi apparatus]
   Genes: GCNT2

11. (No1)
   CMP-N-acetylneuraminate [Golgi apparatus] + nLc6Cer [Golgi apparatus] + 0.00047081 prot_Q9Y274 [extracellular] → CMP [Golgi apparatus] + H+ [Golgi apparatus] + VI3NeuAc-nLc6Cer [Golgi apparatus]
   Genes: ST3GAL6

12. (No1)
   CMP-N-acetylneuraminate [Golgi apparatus] + lactoneotetraosylceramide [Golgi apparatus] + 0.00047081 prot_Q9Y274 [extracellular] → CMP [Golgi apparatus] + H+ [Golgi apparatus] + sialyl-3-paragloboside [Golgi apparatus]
   Genes: ST3GAL6

Subsystem: Blood group biosynthesis